SRR9221938.asm1 (Gibbons-Lab/2021_microbiome_course_data): Fatty Acid Degradation
Organism: an organism or community that the file does not name
7 reactions and 7 genes.
The model file names no subsystems; reactions are grouped by the subsystem or pathway that their identifiers have in BiGG, VMH, KEGG or MetaCyc, so a group may be only a fragment of its pathway.

1. Acyl-CoA dehydrogenase (butanoyl-CoA) (ACOAD1), EC 1.3.1.44, 1.3.1.9, 1.3.99.2
   Crotonoyl-CoA + H+ + NADH => Butanoyl-CoA + NAD+  (cytosol)
   Genes: k141_178_35 or k141_195_36

2. Acyl-CoA dehydrogenase (hexanoyl-CoA) (ACOAD2), EC 1.3.1.44
   H+ + Trans-Hex-2-enoyl-CoA + NADH <=> Hexanoyl-CoA (n-C6:0CoA) + NAD+  (cytosol)
   Genes: k141_178_35

3. Acyl-CoA dehydrogenase (octanoyl-CoA) (ACOAD3), EC 1.3.99.3
   NAD+ + Octanoyl-CoA (n-C8:0CoA) <=> H+ + NADH + Trans-Oct-2-enoyl-CoA  (cytosol)
   Genes: k141_178_35

4. Fatty acid  CoA ligase  tetradecanoate (FACOAL140)
   ATP + CoA + Tetradecanoate (n-C14:0) => AMP + Diphosphate + Tetradecanoyl-CoA (n-C14:0CoA)  (cytosol)
   Genes: k141_178_80 or k141_216_1

5. Acyl-CoA dehydrogenase (tetradecanoyl-CoA) (ACOAD6), EC 1.3.99.3
   NAD+ + Tetradecanoyl-CoA (n-C14:0CoA) <=> H+ + NADH + Trans-Tetradec-2-enoyl-CoA  (cytosol)
   Genes: k141_178_35

6. 3 hydroxyacyl CoA dehydratase  3 hydroxybutanoyl CoA (HBCE)
   (S)-3-Hydroxybutanoyl-CoA <=> (R)-3-Hydroxybutyryl-CoA  (cytosol)
   Genes: k141_195_37 or k141_221_12

7. HBCH
   (S)-3-Hydroxybutanoyl-CoA + 4 H+ => Crotonyl-CoA + H2O  (cytosol)
   Genes: k141_195_38